Fatty acid metabolism - Peptostreptococcaceae bacterium oral taxon 929
KEGG pathway pbq01212
Organism: Peptostreptococcaceae bacterium oral taxon 929 (Prokaryotes > Bacteria > Clostridia > unclassified Peptostreptococcaceae)
Projected from a reference pathway through KEGG orthologs, so not all of it need apply to this organism.
Only part of this genome's gene assignments is listed here.
Class: Pathway map

Reactions:
- Acetoacetyl-[acp] => (3R)-3-Hydroxybutanoyl-[acyl-carrier protein]. (3R)-3-Hydroxybutanoyl-[acyl-carrier protein] + NADP+ <=> Acetoacetyl-[acp] + NADPH + H+ (R04533, EC 1.1.1.100). Catalysed by 3-oxoacyl-[acyl-carrier protein] reductase: C3V37_06230.
- 3-Oxohexanoyl-[acp] => (3R)-3-Hydroxyhexanoyl-[acyl-carrier protein]. (3R)-3-Hydroxyhexanoyl-[acyl-carrier protein] + NADP+ <=> 3-Oxohexanoyl-[acp] + NADPH + H+ (R04953, EC 1.1.1.100). Catalysed by 3-oxoacyl-[acyl-carrier protein] reductase: C3V37_06230.
- 3-Oxooctanoyl-[acp] => (3R)-3-Hydroxyoctanoyl-[acyl-carrier protein]. (3R)-3-Hydroxyoctanoyl-[acyl-carrier protein] + NADP+ <=> 3-Oxooctanoyl-[acp] + NADPH + H+ (R04536, EC 1.1.1.100). Catalysed by 3-oxoacyl-[acyl-carrier protein] reductase: C3V37_06230.
- 3-Oxodecanoyl-[acp] => (3R)-3-Hydroxydecanoyl-[acyl-carrier protein]. (3R)-3-Hydroxydecanoyl-[acyl-carrier protein] + NADP+ <=> 3-Oxodecanoyl-[acp] + NADPH (R04534, EC 1.1.1.100). Catalysed by 3-oxoacyl-[acyl-carrier protein] reductase: C3V37_06230.
- 3-Oxododecanoyl-[acp] => (3R)-3-Hydroxydodecanoyl-[acyl-carrier protein]. (3R)-3-Hydroxydodecanoyl-[acyl-carrier protein] + NADP+ <=> 3-Oxododecanoyl-[acp] + NADPH + H+ (R04964, EC 1.1.1.100). Catalysed by 3-oxoacyl-[acyl-carrier protein] reductase: C3V37_06230.
- 3-Oxotetradecanoyl-[acp] => (3R)-3-Hydroxytetradecanoyl-[acyl-carrier protein]. (3R)-3-Hydroxytetradecanoyl-[acyl-carrier protein] + NADP+ <=> 3-Oxotetradecanoyl-[acp] + NADPH + H+ (R04566, EC 1.1.1.100). Catalysed by 3-oxoacyl-[acyl-carrier protein] reductase: C3V37_06230.
- 3-Oxohexadecanoyl-[acp] => (3R)-3-Hydroxypalmitoyl-[acyl-carrier protein]. (3R)-3-Hydroxypalmitoyl-[acyl-carrier protein] + NADP+ <=> 3-Oxohexadecanoyl-[acp] + NADPH + H+ (R04543, EC 1.1.1.100). Catalysed by 3-oxoacyl-[acyl-carrier protein] reductase: C3V37_06230.
- 3-Oxostearoyl-[acp] => (3R)-3-Hydroxyoctadecanoyl-[acyl-carrier protein]. 3-Oxostearoyl-[acp] + NADPH + H+ <=> (3R)-3-Hydroxyoctadecanoyl-[acyl-carrier protein] + NADP+ (R07763, EC 1.1.1.100). Catalysed by 3-oxoacyl-[acyl-carrier protein] reductase: C3V37_06230.
